One subsystem of AGORA2 Escherichia coli O26 H11 str CVM10026, a genome-scale metabolic model of Escherichia coli O26 H11 str CVM10026, version 2.01: 16 reactions and 17 genes.

1. arabinose-5-phosphate isomerase, EC 5.3.1.13
   D-ribulose 5-phosphate(2-) <-> D-Arabinose 5-phosphate  (cytosol)
   Genes: BC59_RS25965 or BC59_RS20880

2. altronate hydrolase, EC 4.2.1.7
   D-Altronate -> 2-Dehydro-3-deoxy-D-gluconate + Water  (cytosol)
   Genes: BC59_RS20400

3. 2-dehydro-3-deoxygluconokinase, EC 2.7.1.178, 2.7.1.45
   2-Dehydro-3-deoxy-D-gluconate + ATP -> 2-Dehydro-3-deoxy-D-gluconate 6-phosphate + ADP + proton  (cytosol)
   Genes: BC59_RS27145

4. L-arabinose isomerase, EC 5.3.1.4
   L-arabinose <-> L-Ribulose  (cytosol)
   Genes: BC59_RS00195

5. glucuronate isomerase (D-glucuronate), EC 5.3.1.12
   D-glucuronate <-> D-Fructuronate  (cytosol)
   Genes: BC59_RS20395

6. Mannonate oxidoreductase, EC 1.1.1.57
   D-Mannonate + Nicotinamide adenine dinucleotide <-> D-Fructuronate + proton + Nicotinamide adenine dinucleotide - reduced  (cytosol)
   Genes: BC59_RS01025 or BC59_RS02865

7. glucuronate isomerase (D-galacturonate), EC 5.3.1.12
   D-Galacturonate <-> D-Tagaturonate  (cytosol)
   Genes: BC59_RS20395

8. tagaturonate reductase, EC 1.1.1.58
   D-Altronate + Nicotinamide adenine dinucleotide <-> proton + Nicotinamide adenine dinucleotide - reduced + D-Tagaturonate  (cytosol)
   Genes: BC59_RS12570

9. 3-keto-L-gulonate 6-phosphate decarboxylase, EC 4.1.1.85
   3-keto-L-gulonate-6-phosphate + proton -> Carbon dioxide + L-Xylulose 5-phosphate  (cytosol)
   Genes: BC59_RS13620

10. L-ribulose-5-phosphate 3-epimerase, EC 5.1.3.22, 5.-.-.-
   L-Ribulose 5-phosphate <-> L-Xylulose 5-phosphate  (cytosol)
   Genes: 1165951.3.1717_38.peg or 1165951.3.2563_37.peg

11. D-mannonate hydrolyase, EC 4.2.1.8
   D-Mannonate -> 2-Dehydro-3-deoxy-D-gluconate + Water  (cytosol)
   Genes: BC59_RS01030

12. L-ribulose-phosphate 4-epimerase, EC 5.1.3.4
   L-Ribulose 5-phosphate <-> D-xylulose 5-phosphate(2-)  (cytosol)
   Genes: BC59_RS00200

13. Rhamnulokinase, EC 2.7.1.5
   ATP + L-xylulose <-> ADP + proton + L-Xylulose 1-phosphate  (cytosol)
   Genes: BC59_RS16995

14. xylose isomerase, EC 5.3.1.5
   aldehydo-D-xylose <-> D-xylulose  (cytosol)
   Genes: BC59_RS11680

15. 3-Dehydro-L-gulonate:NAD+ 2-oxidoreductase, EC 1.1.1.130
   3-dehydro-L-gulonate + Nicotinamide adenine dinucleotide phosphate <-> (4R,5S)-4,5,6-trihydroxy-2,3-dioxohexanoate + proton + Nicotinamide adenine dinucleotide phosphate - reduced  (cytosol)
   Genes: BC59_RS11625

16. 2,3 dioxo-L-gulonate reductase, EC 1.1.1.-
   (4R,5S)-4,5,6-trihydroxy-2,3-dioxohexanoate + proton + Nicotinamide adenine dinucleotide - reduced -> 3-dehydro-L-gulonate + Nicotinamide adenine dinucleotide  (cytosol)
   Genes: BC59_RS11625

Genes: BC59_RS11625, BC59_RS25965, BC59_RS20880, BC59_RS20400, BC59_RS00195, BC59_RS27145, BC59_RS20395, BC59_RS13620, BC59_RS01025, BC59_RS02865, BC59_RS01030, 1165951.3.1717_38.peg, 1165951.3.2563_37.peg, BC59_RS00200, BC59_RS16995, BC59_RS12570, BC59_RS11680

Subsystem: Pentose and glucuronate interconversions